One subsystem of AGORA2 Clostridioides difficile M68, a genome-scale metabolic model of Clostridioides difficile M68, version 2.01: 18 reactions and 1 gene.

1. Chorismate pyruvate lyase, EC 4.1.3.40
   chorismate → 4-hydroxybenzoate + Pyruvate  (cytosol)

2. Hydroxybenzoate octaprenyltransferase, EC 2.5.1.39
   4-hydroxybenzoate + all-trans-Octaprenyl diphosphate → 3-Octaprenyl-4-hydroxybenzoate + Diphosphate  (cytosol)

3. Octaprenyl-hydroxybenzoate decarboxylase, EC 4.1.1.-
   3-Octaprenyl-4-hydroxybenzoate + H+ → 2-Octaprenylphenol + CO2  (cytosol)
   Genes: WP_003431030.1

4. 2-Octaprenylphenol hydroxylase (anaerobic)
   2-Octaprenylphenol + 2 ATP + 3 H2O + NAD+ → 2-Octaprenyl-6-hydroxyphenol + 2 ADP + 3 H+ + NADH + 2 phosphate  (cytosol)

5. 2-octaprenyl-6-hydroxyphenol methylase, EC 2.1.1.222, 2.1.1.64
   2-Octaprenyl-6-hydroxyphenol + S-Adenosyl-L-methionine → 2-Octaprenyl-6-methoxyphenol + S-Adenosyl-L-homocysteine + H+  (cytosol)

6. 2-octaprenyl-6-methoxyphenol hydroxylase (anaerobic), EC 1.14.13.-
   2-Octaprenyl-6-methoxyphenol + 2 ATP + 3 H2O + NAD+ → 2-Octaprenyl-6-methoxy-1,4-benzoquinol + 2 ADP + 3 H+ + NADH + 2 phosphate  (cytosol)

7. 2-Octaprenyl-6-methoxy-benzoquinol methylase, EC 2.1.1.201
   2-Octaprenyl-6-methoxy-1,4-benzoquinol + S-Adenosyl-L-methionine → 2-Octaprenyl-3-methyl-6-methoxy- 1,4-benzoquinol + S-Adenosyl-L-homocysteine + H+  (cytosol)

8. 2-Octaprenyl-3-methyl-6-methoxy-1,4-benzoquinol hydroxylase (anaerobic), EC 1.14.13.-
   2-Octaprenyl-3-methyl-6-methoxy- 1,4-benzoquinol + 2 ATP + 3 H2O + NAD+ → 2-Octaprenyl-3-methyl-5-hydroxy-6-methoxy-1,4-benzoquinol + 2 ADP + 3 H+ + NADH + 2 phosphate  (cytosol)

9. 3-Dimethylubiquinonol 3-methyltransferase, EC 2.1.1.64
   2-Octaprenyl-3-methyl-5-hydroxy-6-methoxy-1,4-benzoquinol + S-Adenosyl-L-methionine → S-Adenosyl-L-homocysteine + H+ + Ubiquinol-8  (cytosol)

10. S-adenosylmethione:2-demthylmenaquinone methyltransferase (menaquinone 7), reversed, EC 2.1.1.163
   S-Adenosyl-L-homocysteine + H+ + Menaquinone 7 → 2-Demethylmenaquinone 7 + S-Adenosyl-L-methionine  (cytosol)

11. 1,4-dihydroxy-2-naphthoate polyprenyltransferase, EC 2.5.1.74
   2-Demethylmenaquinone 7 + CO2 + NADH + Diphosphate → 1,4-Dihydroxy-2-naphthoate + all-trans-Heptaprenyl diphosphate + NAD+  (cytosol)

12. 1,4-dihydroxy-2-naphthoate octaprenyltransferase, EC 2.5.1.74
   1,4-Dihydroxy-2-naphthoate + H+ + all-trans-Octaprenyl diphosphate → 2-Demethylmenaquinol 8 + CO2 + Diphosphate  (cytosol)

13. S-adenosylmethione:2-demthylmenaquinole methyltransferase (menaquinone 8), EC 2.1.1.163
   2-Demethylmenaquinol 8 + S-Adenosyl-L-methionine → S-Adenosyl-L-homocysteine + H+ + Menaquinol 8  (cytosol)

14. 2 succinyl 6 hydroxy 2 4 cyclohexadiene 1 carboxylate synthase, EC 4.2.99.20, 2.2.1.9
   2-Oxoglutarate + H+ + Isochorismate ⇌ 2-Succinyl-6-hydroxy-2,4-cyclohexadiene-1-carboxylate + CO2 + Pyruvate  (cytosol)

15. O-succinylbenzoate-CoA synthase, EC 4.2.1.-
   2-Succinyl-6-hydroxy-2,4-cyclohexadiene-1-carboxylate → H2O + o-Succinylbenzoate  (cytosol)

16. o-succinylbenzoate-CoA ligase, EC 6.2.1.26
   ATP + CoA + o-Succinylbenzoate → AMP + Diphosphate + O-Succinylbenzoyl-CoA  (cytosol)

17. naphthoate synthase, EC 4.1.3.36
   O-Succinylbenzoyl-CoA → CoA + 1,4-Dihydroxy-2-naphthoate  (cytosol)

18. isochorismate synthase, EC 5.4.99.6
   chorismate ⇌ Isochorismate  (cytosol)

Subsystem: Ubiquinone and other terpenoid-quinone biosynthesis